Cardiolipin Biosynthesis CL(15:0/15:1(11Z)/15:1(9Z)/25:1(9Z)) (PW011507)

Organism: Saccharomyces cerevisiae S288C
Source: YMDB

Reactions of these enzymes among the pathway's metabolites:
1. PA(15:0/15:1(11Z)) + Hydrogen Ion + Cytidine triphosphate => Pyrophosphate + CDP-DG(15:0/15:1(11Z)); enzyme: Phosphatidate cytidylyltransferase (CDS1), Phosphatidate cytidylyltransferase, mitochondrial (TAM41)
2. CDP-DG(15:0/15:1(11Z)) + Glycerol 3-phosphate => PGP(15:0/15:1(11Z)) + Hydrogen Ion + Cytidine monophosphate; enzyme: CDP-diacylglycerol--glycerol-3-phosphate 3-phosphatidyltransferase (PGS1)
3. PGP(15:0/15:1(11Z)) + Water => Phosphate + PG(15:0/15:1(11Z)); enzyme: Phosphatidylglycerophosphatase GEP4, mitochondrial (GEP4)
4. PG(15:0/15:1(11Z)) + CDP-DG(15:1(9Z)/25:1(9Z)) => Cytidine monophosphate + Hydrogen Ion + CL(15:0/15:1(11Z)/15:1(9Z)/25:1(9Z)); enzyme: Cardiolipin synthase (CRD1)
5. CL(15:0/15:1(11Z)/15:1(9Z)/25:1(9Z)) => 1-MLCL(0:0/16:0/16:0/16:0); enzyme: Cld1p (N1P9W4)
6. 2-MLCL(16:0/16:0/16:0/0:0) => CL(15:0/15:1(11Z)/15:1(9Z)/25:1(9Z)); enzyme: Taz1p (N1NWI7)

Proteins:
Probable 1-acyl-sn-glycerol-3-phosphate acyltransferase (SLC1, YDL052C, P33333); Glycerol-3-phosphate O-acyltransferase 1 (GPT1, YBL011W, P32784); Glycerol-3-phosphate O-acyltransferase 2 (GPT2, YKR067W, P36148); Lysophospholipid acyltransferase (ALE1, YOR175C, Q08548); CDP-diacylglycerol--glycerol-3-phosphate 3-phosphatidyltransferase (PGS1, YCL004W, P25578); Phosphatidate cytidylyltransferase (CDS1, YBR029C, P38221); Cardiolipin synthase (CRD1, YDL142C, Q07560); Lipase 5 (TGL5, YOR081C, Q12043); Lipase 4 (TGL4, YKR089C, P36165); Phosphatidylglycerophosphatase GEP4, mitochondrial (GEP4, YHR100C, P38812); Taz1p (N1NWI7); Cld1p (N1P9W4); Mitochondrial distribution and morphology protein 35 (MDM35, YKL053C-A, O60200); Mitochondrial distribution and morphology protein 10 (MDM10, YAL010C, P18409); Maintenance of mitochondrial morphology protein 1 (MMM1, YLL006W, P41800); Mitochondrial distribution and morphology protein 34 (MDM34, YGL219C, P53083); Phosphatidate cytidylyltransferase, mitochondrial (TAM41, YGR046W, P53230); Protein UPS1, mitochondrial (UPS1, YLR193C, Q05776); Lysophosphatidic acid:oleoyl-CoA acyltransferase 1 (LOA1, YPR139C, Q06508); Mitochondrial distribution and morphology protein 12 (MDM12, YOL009C, Q92328)

Metabolites:
Coenzyme A; Glycerol 3-phosphate; Pyrophosphate; LPA(16:0/0:0); Cytidine triphosphate; Palmityl-CoA; Dihydroxyacetone phosphate; Cytidine monophosphate; NADPH; NADP; hexadec-2-enoyl-CoA; palmitoyl-CoA; hydron; water; phosphate; PA(16:0/16:1(9Z)); CL(15:0/15:1(11Z)/15:1(9Z)/25:1(9Z)); 1-MLCL(0:0/16:0/16:0/16:0); 2-MLCL(16:0/16:0/16:0/0:0); CDP-DG(15:0/15:1(11Z)); CDP-DG(15:1(9Z)/25:1(9Z)); PA(15:0/15:1(11Z)); PGP(15:0/15:1(11Z)); PG(15:0/15:1(11Z)); Glycerone phosphate